Metabolic pathways - Hordeum vulgare subsp. vulgare (domesticated barley) (part 2 of 10)
KEGG pathway hvg01100
Organism: Hordeum vulgare subsp. vulgare (domesticated barley) (Eukaryotes > Plants > Monocots > Grass family)
Genes are placed on KEGG's reference pathway by orthology. The organism may not use every step.

## Tetrahydrofolate biosynthesis, GTP => THF (module M00126, complete in this genome)
Step 4: 2,5-Diamino-6-(5'-triphosphoryl-3',4'-trihydroxy-2'-oxopentyl)-amino-4-oxopyrimidine <=> 7,8-Dihydroneopterin 3'-triphosphate. 7,8-Dihydroneopterin 3'-triphosphate + H2O <=> 2,5-Diamino-6-(5'-triphosphoryl-3',4'-trihydroxy-2'-oxopentyl)-amino-4-oxopyrimidine (R04639, EC 3.5.4.16). Catalysed by GTP cyclohydrolase IA: 123428022.
Step 5: 7,8-Dihydroneopterin 3'-triphosphate <=> Dihydroneopterin phosphate. Reaction R04638. No gene is listed for this step.
Step 6: Dihydroneopterin phosphate <=> 7,8-Dihydroneopterin. Reaction R04621. No gene is listed for this step.
  Alternative to steps 5-6: 7,8-Dihydroneopterin 3'-triphosphate <=> 7,8-Dihydroneopterin. 7,8-Dihydroneopterin 3'-triphosphate + 3 H2O <=> 7,8-Dihydroneopterin + 3 Orthophosphate (R04620, EC 3.1.3.1). Catalysed by alkaline phosphatase D: 123402769.
Step 7: 7,8-Dihydroneopterin <=> 6-(Hydroxymethyl)-7,8-dihydropterin. 7,8-Dihydroneopterin <=> Glycolaldehyde + 6-(Hydroxymethyl)-7,8-dihydropterin (R03504, EC 4.1.2.25). Catalysed by 7,8-dihydroneopterin aldolase/epimerase/oxygenase: 123394903, 123410707, 123411274, 123452640.
Step 8: 6-(Hydroxymethyl)-7,8-dihydropterin <=> 6-Hydroxymethyl-7,8-dihydropterin diphosphate. ATP + 6-(Hydroxymethyl)-7,8-dihydropterin <=> AMP + 6-Hydroxymethyl-7,8-dihydropterin diphosphate (R03503, EC 2.7.6.3). Catalysed by 2-amino-4-hydroxy-6-hydroxymethyldihydropteridine diphosphokinase / dihydropteroate synthase: 123425284.
Step 9: From the product of step 7: 6-(Hydroxymethyl)-7,8-dihydropterin <=> Dihydropteroate. 6-(Hydroxymethyl)-7,8-dihydropterin + 4-Aminobenzoate <=> Dihydropteroate + H2O (R03066, EC 2.5.1.15). Catalysed by 2-amino-4-hydroxy-6-hydroxymethyldihydropteridine diphosphokinase / dihydropteroate synthase: 123425284.
Step 10: From the product of step 8: 6-Hydroxymethyl-7,8-dihydropterin diphosphate <=> Dihydropteroate. 6-Hydroxymethyl-7,8-dihydropterin diphosphate + 4-Aminobenzoate <=> Diphosphate + Dihydropteroate (R03067, EC 2.5.1.15). Catalysed by 2-amino-4-hydroxy-6-hydroxymethyldihydropteridine diphosphokinase / dihydropteroate synthase: 123425284.
Step 11: Dihydropteroate <=> Dihydrofolate. ATP + Dihydropteroate + L-Glutamate <=> ADP + Orthophosphate + Dihydrofolate (R02237, EC 6.3.2.12). Catalysed by dihydrofolate synthase: 123396063.
Step 12: Dihydrofolate <=> Tetrahydrofolate. Tetrahydrofolate + NAD+ <=> Dihydrofolate + NADH + H+ (R00936, EC 1.5.1.3). Catalysed by dihydrofolate reductase / thymidylate synthase: 123428176. Alternatively: Tetrahydrofolate + NADP+ <=> Dihydrofolate + NADPH + H+ (R00939, EC 1.5.1.3). Catalysed by dihydrofolate reductase / thymidylate synthase: 123428176.

## Valine/isoleucine biosynthesis, pyruvate => valine / 2-oxobutanoate => isoleucine (module M00019, complete in this genome)
Step 1: Pyruvate <=> (S)-2-Acetolactate. (S)-2-Acetolactate + CO2 <=> 2 Pyruvate (R00226, EC 2.2.1.6). Catalysed by acetolactate synthase I/II/III large subunit: 123401036; acetolactate synthase I/III small subunit: 123401417, 123447824.
Step 2: (S)-2-Acetolactate <=> 3-Hydroxy-3-methyl-2-oxobutanoic acid (R05071, EC 1.1.1.86). Catalysed by ketol-acid reductoisomerase: 123451209.
Step 3: 3-Hydroxy-3-methyl-2-oxobutanoic acid => (R)-2,3-Dihydroxy-3-methylbutanoate. (R)-2,3-Dihydroxy-3-methylbutanoate + NADP+ <=> 3-Hydroxy-3-methyl-2-oxobutanoic acid + NADPH + H+ (R04440, EC 1.1.1.86). Catalysed by ketol-acid reductoisomerase: 123451209.
  Alternative to steps 2-3: (S)-2-Acetolactate => (R)-2,3-Dihydroxy-3-methylbutanoate. (R)-2,3-Dihydroxy-3-methylbutanoate + NADP+ <=> (S)-2-Acetolactate + NADPH + H+ (R04439, EC 1.1.1.86). Catalysed by ketol-acid reductoisomerase: 123451209.
Step 4: (R)-2,3-Dihydroxy-3-methylbutanoate <=> 3-Methyl-2-oxobutanoic acid. (R)-2,3-Dihydroxy-3-methylbutanoate <=> 3-Methyl-2-oxobutanoic acid + H2O (R04441, EC 4.2.1.9). Catalysed by dihydroxy-acid dehydratase: 123407417.
Step 5: 3-Methyl-2-oxobutanoic acid <=> L-Valine. L-Valine + 2-Oxoglutarate <=> 3-Methyl-2-oxobutanoic acid + L-Glutamate (R01214, EC 2.6.1.42). Catalysed by branched-chain amino acid aminotransferase: 123449947.
Step 6: New starting compound: 2-Oxobutanoate <=> (S)-2-Aceto-2-hydroxybutanoate. Pyruvate + 2-Oxobutanoate <=> (S)-2-Aceto-2-hydroxybutanoate + CO2 (R08648, EC 2.2.1.6). Catalysed by acetolactate synthase I/II/III large subunit: 123401036; acetolactate synthase I/III small subunit: 123401417, 123447824.
Step 7: (S)-2-Aceto-2-hydroxybutanoate <=> (R)-3-Hydroxy-3-methyl-2-oxopentanoate (R05069, EC 1.1.1.86). Catalysed by ketol-acid reductoisomerase: 123451209.
Step 8: (R)-3-Hydroxy-3-methyl-2-oxopentanoate => (R)-2,3-Dihydroxy-3-methylpentanoate. (R)-2,3-Dihydroxy-3-methylpentanoate + NADP+ <=> (R)-3-Hydroxy-3-methyl-2-oxopentanoate + NADPH + H+ (R05068, EC 1.1.1.86). Catalysed by ketol-acid reductoisomerase: 123451209.
Step 9: (R)-2,3-Dihydroxy-3-methylpentanoate <=> (S)-3-Methyl-2-oxopentanoic acid. (R)-2,3-Dihydroxy-3-methylpentanoate <=> (S)-3-Methyl-2-oxopentanoic acid + H2O (R05070, EC 4.2.1.9). Catalysed by dihydroxy-acid dehydratase: 123407417.
Step 10: (S)-3-Methyl-2-oxopentanoic acid <=> L-Isoleucine. L-Isoleucine + 2-Oxoglutarate <=> (S)-3-Methyl-2-oxopentanoic acid + L-Glutamate (R02199, EC 2.6.1.42). Catalysed by branched-chain amino acid aminotransferase: 123449947.

## Glycolysis (Embden-Meyerhof pathway), glucose => pyruvate (module M00001, complete in this genome)
Step 1: alpha-D-Glucose <=> alpha-D-Glucose 6-phosphate. ATP + alpha-D-Glucose <=> ADP + alpha-D-Glucose 6-phosphate (R01786, EC 2.7.1.1). Catalysed by hexokinase: 123412023, 123427312, 123431466, 123442910, 123444309, 123444378, 123445453, 123446817, 123448660.
Step 2: alpha-D-Glucose 6-phosphate <=> D-Fructose 6-phosphate (R13199, EC 5.3.1.9). Catalysed by glucose-6-phosphate isomerase: 123398933, 123448641.
Step 3: D-Fructose 6-phosphate <=> D-Fructose 1,6-bisphosphate. ATP + D-Fructose 6-phosphate <=> ADP + D-Fructose 1,6-bisphosphate (R00756, EC 2.7.1.11). Catalysed by 6-phosphofructokinase 1: 123398234, 123400133, 123406988, 123407276, 123430404, 123442903, 123446765.
Step 4: D-Fructose 1,6-bisphosphate <=> Glycerone phosphate + D-Glyceraldehyde 3-phosphate (R01068, EC 4.1.2.13). Catalysed by fructose-bisphosphate aldolase, class I: 123397733, 123411524, 123442410, 123445015, 123445016, 123447974.
Step 5: Glycerone phosphate <=> D-Glyceraldehyde 3-phosphate. D-Glyceraldehyde 3-phosphate <=> Glycerone phosphate (R01015, EC 5.3.1.1). Catalysed by triosephosphate isomerase (TIM): 123400115, 123442689.
Step 6: D-Glyceraldehyde 3-phosphate <=> 3-Phospho-D-glyceroyl phosphate. D-Glyceraldehyde 3-phosphate + Orthophosphate + NAD+ <=> 3-Phospho-D-glyceroyl phosphate + NADH + H+ (R01061, EC 1.2.1.12). Catalysed by glyceraldehyde 3-phosphate dehydrogenase (phosphorylating): 123401526, 123406314, 123408573, 123413551, 123440672. Alternatively: D-Glyceraldehyde 3-phosphate + Orthophosphate + NADP+ <=> 3-Phospho-D-glyceroyl phosphate + NADPH + H+ (R01063, EC 1.2.1.13). Catalysed by glyceraldehyde-3-phosphate dehydrogenase (NADP+) (phosphorylating): 123426905, 123449789.
Step 7: 3-Phospho-D-glyceroyl phosphate <=> 3-Phospho-D-glycerate. ATP + 3-Phospho-D-glycerate <=> ADP + 3-Phospho-D-glyceroyl phosphate (R01512, EC 2.7.2.3). Catalysed by phosphoglycerate kinase: 123406238, 123411329, 123429686, 123443752, 123448880.
Step 8: 3-Phospho-D-glycerate <=> 2-Phospho-D-glycerate. 2-Phospho-D-glycerate <=> 3-Phospho-D-glycerate (R01518, EC 5.4.2.11, 5.4.2.12). Catalysed by 2,3-bisphosphoglycerate-dependent phosphoglycerate mutase: 123405001, 123407892; 2,3-bisphosphoglycerate-independent phosphoglycerate mutase: 123444704, 123448732; 2,3-bisphosphoglycerate-dependent phosphoglycerate mutase: 123403679.
Step 9: 2-Phospho-D-glycerate <=> Phosphoenolpyruvate. 2-Phospho-D-glycerate <=> Phosphoenolpyruvate + H2O (R00658, EC 4.2.1.11). Catalysed by enolase 1/2/3: 123395557, 123400197, 123400198, 123405022, 123409930, 123428756, 123449064.
Step 10: Phosphoenolpyruvate <=> Pyruvate. ATP + Pyruvate <=> ADP + Phosphoenolpyruvate (R00200, EC 2.7.1.40). Catalysed by pyruvate kinase: 123399664, 123426186, 123428348, 123438709, 123443521, 123444016, 123446521, 123447040, 123447879.

## De novo purine biosynthesis, PRPP + glutamine => IMP (module M00048, complete in this genome)
Step 1: 5-Phospho-alpha-D-ribose 1-diphosphate + L-Glutamine <=> 5-Phosphoribosylamine. 5-Phosphoribosylamine + Diphosphate + L-Glutamate <=> L-Glutamine + 5-Phospho-alpha-D-ribose 1-diphosphate + H2O (R01072, EC 2.4.2.14). Catalysed by amidophosphoribosyltransferase: 123444768, 123446421.
Step 2: 5-Phosphoribosylamine <=> 5'-Phosphoribosylglycinamide. ATP + 5-Phosphoribosylamine + Glycine <=> ADP + Orthophosphate + 5'-Phosphoribosylglycinamide (R04144, EC 6.3.4.13). Catalysed by phosphoribosylamine---glycine ligase: 123449715.
Step 3: 5'-Phosphoribosylglycinamide <=> 5'-Phosphoribosyl-N-formylglycinamide. 10-Formyltetrahydrofolate + 5'-Phosphoribosylglycinamide <=> Tetrahydrofolate + 5'-Phosphoribosyl-N-formylglycinamide (R04325, EC 2.1.2.2). Catalysed by phosphoribosylglycinamide formyltransferase: 123410286.
Step 4: 5'-Phosphoribosyl-N-formylglycinamide <=> 2-(Formamido)-N1-(5'-phosphoribosyl)acetamidine. ATP + 5'-Phosphoribosyl-N-formylglycinamide + L-Glutamine + H2O <=> ADP + Orthophosphate + 2-(Formamido)-N1-(5'-phosphoribosyl)acetamidine + L-Glutamate (R04463, EC 6.3.5.3). Catalysed by phosphoribosylformylglycinamidine synthase: 123426569, 123430898, 123448269.
Step 5: 2-(Formamido)-N1-(5'-phosphoribosyl)acetamidine <=> Aminoimidazole ribotide. ATP + 2-(Formamido)-N1-(5'-phosphoribosyl)acetamidine <=> ADP + Orthophosphate + Aminoimidazole ribotide (R04208, EC 6.3.3.1). Catalysed by phosphoribosylformylglycinamidine cyclo-ligase: 123396289, 123453169.
Step 6: Aminoimidazole ribotide <=> 5-Carboxyamino-1-(5-phospho-D-ribosyl)imidazole. Reaction R07404. No gene is listed for this step.
Step 7: 5-Carboxyamino-1-(5-phospho-D-ribosyl)imidazole <=> 1-(5-Phospho-D-ribosyl)-5-amino-4-imidazolecarboxylate. Reaction R07405. No gene is listed for this step.
  Alternative to steps 6-7: Aminoimidazole ribotide <=> 1-(5-Phospho-D-ribosyl)-5-amino-4-imidazolecarboxylate. 1-(5-Phospho-D-ribosyl)-5-amino-4-imidazolecarboxylate <=> Aminoimidazole ribotide + CO2 (R04209, EC 4.1.1.21). Catalysed by phosphoribosylaminoimidazole carboxylase: 123443117.
Step 8: 1-(5-Phospho-D-ribosyl)-5-amino-4-imidazolecarboxylate <=> 1-(5'-Phosphoribosyl)-5-amino-4-(N-succinocarboxamide)-imidazole. ATP + 1-(5-Phospho-D-ribosyl)-5-amino-4-imidazolecarboxylate + L-Aspartate <=> ADP + Orthophosphate + 1-(5'-Phosphoribosyl)-5-amino-4-(N-succinocarboxamide)-imidazole (R04591, EC 6.3.2.6). Catalysed by phosphoribosylaminoimidazole-succinocarboxamide synthase: 123398940.
Step 9: 1-(5'-Phosphoribosyl)-5-amino-4-(N-succinocarboxamide)-imidazole <=> 1-(5'-Phosphoribosyl)-5-amino-4-imidazolecarboxamide. 1-(5'-Phosphoribosyl)-5-amino-4-(N-succinocarboxamide)-imidazole <=> Fumarate + 1-(5'-Phosphoribosyl)-5-amino-4-imidazolecarboxamide (R04559, EC 4.3.2.2). Catalysed by adenylosuccinate lyase: 123448800.
Step 10: 1-(5'-Phosphoribosyl)-5-amino-4-imidazolecarboxamide <=> 1-(5'-Phosphoribosyl)-5-formamido-4-imidazolecarboxamide. 10-Formyltetrahydrofolate + 1-(5'-Phosphoribosyl)-5-amino-4-imidazolecarboxamide <=> Tetrahydrofolate + 1-(5'-Phosphoribosyl)-5-formamido-4-imidazolecarboxamide (R04560, EC 2.1.2.3). Catalysed by phosphoribosylaminoimidazolecarboxamide formyltransferase / IMP cyclohydrolase: 123445371.
Step 11: 1-(5'-Phosphoribosyl)-5-formamido-4-imidazolecarboxamide <=> IMP. IMP + H2O <=> 1-(5'-Phosphoribosyl)-5-formamido-4-imidazolecarboxamide (R01127, EC 3.5.4.10). Catalysed by phosphoribosylaminoimidazolecarboxamide formyltransferase / IMP cyclohydrolase: 123445371.

## Gluconeogenesis, oxaloacetate => fructose-6P (module M00003, complete in this genome)
Step 1: Oxaloacetate <=> Phosphoenolpyruvate. ATP + Oxaloacetate <=> ADP + Phosphoenolpyruvate + CO2 (R00341, EC 4.1.1.49). Catalysed by phosphoenolpyruvate carboxykinase (ATP): 123449116.
Step 2: Phosphoenolpyruvate <=> 2-Phospho-D-glycerate. Reaction R00658 (123395557, 123400197, 123400198, 123405022, 123409930, 123428756, 123449064), as in step 9 of module M00001.
Step 3: 2-Phospho-D-glycerate <=> 3-Phospho-D-glycerate. Reaction R01518 (123405001, 123407892, 123444704, 123448732, 123403679), as in step 8 of module M00001.
Step 4: 3-Phospho-D-glycerate <=> 3-Phospho-D-glyceroyl phosphate. Reaction R01512 (123406238, 123411329, 123429686, 123443752, 123448880), as in step 7 of module M00001.
Step 5: 3-Phospho-D-glyceroyl phosphate <=> D-Glyceraldehyde 3-phosphate. Reaction R01061 (123401526, 123406314, 123408573, 123413551, 123440672), as in step 6 of module M00001. Alternatively: Reaction R01063 (123426905, 123449789), as in step 6 of module M00001.
Step 6: D-Glyceraldehyde 3-phosphate <=> Glycerone phosphate. Reaction R01015 (123400115, 123442689), as in step 5 of module M00001.
Step 7: Glycerone phosphate + D-Glyceraldehyde 3-phosphate <=> D-Fructose 1,6-bisphosphate. Reaction R01068 (123397733, 123411524, 123442410, 123445015, 123445016, 123447974), as in step 4 of module M00001.
Step 8: D-Fructose 1,6-bisphosphate <=> D-Fructose 6-phosphate. D-Fructose 1,6-bisphosphate + H2O <=> D-Fructose 6-phosphate + Orthophosphate (R00762, EC 3.1.3.11). Catalysed by fructose-1,6-bisphosphatase I: 123407675, 123444807, 123446343, 123449056.

## Histidine biosynthesis, PRPP => histidine (module M00026, complete in this genome)
Step 1: 5-Phospho-alpha-D-ribose 1-diphosphate <=> 1-(5-Phospho-D-ribosyl)-ATP. 1-(5-Phospho-D-ribosyl)-ATP + Diphosphate <=> ATP + 5-Phospho-alpha-D-ribose 1-diphosphate (R01071, EC 2.4.2.17). Catalysed by ATP phosphoribosyltransferase: 123449752.
Step 2: 1-(5-Phospho-D-ribosyl)-ATP <=> Phosphoribosyl-AMP. 1-(5-Phospho-D-ribosyl)-ATP + H2O <=> Phosphoribosyl-AMP + Diphosphate (R04035, EC 3.6.1.31). Catalysed by phosphoribosyl-AMP cyclohydrolase / phosphoribosyl-ATP pyrophosphohydrolase: 123443518.
Step 3: Phosphoribosyl-AMP <=> 5-(5-Phospho-D-ribosylaminoformimino)-1-(5-phosphoribosyl)-imidazole-4-carboxamide. Phosphoribosyl-AMP + H2O <=> 5-(5-Phospho-D-ribosylaminoformimino)-1-(5-phosphoribosyl)-imidazole-4-carboxamide (R04037, EC 3.5.4.19). Catalysed by phosphoribosyl-AMP cyclohydrolase / phosphoribosyl-ATP pyrophosphohydrolase: 123443518.
Step 4: 5-(5-Phospho-D-ribosylaminoformimino)-1-(5-phosphoribosyl)-imidazole-4-carboxamide <=> N-(5'-Phospho-D-1'-ribulosylformimino)-5-amino-1-(5''-phospho-D-ribosyl)-4-imidazolecarboxamide. Reaction R04640. No gene is listed for this step.
Step 5: N-(5'-Phospho-D-1'-ribulosylformimino)-5-amino-1-(5''-phospho-D-ribosyl)-4-imidazolecarboxamide <=> D-erythro-1-(Imidazol-4-yl)glycerol 3-phosphate. N-(5'-Phospho-D-1'-ribulosylformimino)-5-amino-1-(5''-phospho-D-ribosyl)-4-imidazolecarboxamide + L-Glutamine <=> D-erythro-1-(Imidazol-4-yl)glycerol 3-phosphate + 1-(5'-Phosphoribosyl)-5-amino-4-imidazolecarboxamide + L-Glutamate (R04558, EC 4.3.2.10). Catalysed by imidazole glycerol-phosphate synthase: 123449115.
Step 6: D-erythro-1-(Imidazol-4-yl)glycerol 3-phosphate <=> 3-(Imidazol-4-yl)-2-oxopropyl phosphate. Reaction R03457. No gene is listed for this step.
Step 7: 3-(Imidazol-4-yl)-2-oxopropyl phosphate <=> L-Histidinol phosphate. L-Histidinol phosphate + 2-Oxoglutarate <=> 3-(Imidazol-4-yl)-2-oxopropyl phosphate + L-Glutamate (R03243, EC 2.6.1.9). Catalysed by histidinol-phosphate aminotransferase: 123402579.
Step 8: L-Histidinol phosphate <=> L-Histidinol. L-Histidinol phosphate + H2O <=> L-Histidinol + Orthophosphate (R03013, EC 3.1.3.15). Catalysed by inositol-phosphate phosphatase / L-galactose 1-phosphate phosphatase / histidinol-phosphatase: 123443436.
Step 9: L-Histidinol <=> L-Histidinal. L-Histidinol + NAD+ <=> L-Histidinal + NADH + H+ (R03012, EC 1.1.1.23). Catalysed by histidinol dehydrogenase: 123426635.
Step 10: L-Histidinal <=> L-Histidine. L-Histidinal + H2O + NAD+ <=> L-Histidine + NADH + H+ (R01163, EC 1.1.1.23). Catalysed by histidinol dehydrogenase: 123426635.

## Deoxyribonucleotide biosynthesis, ADP/GDP/CDP/UDP => dATP/dGTP/dCTP/dUTP (module M00053, complete in this genome)
Step 1: ADP <=> dADP. dADP + Thioredoxin disulfide + H2O <=> Thioredoxin + ADP (R02017, EC 1.17.4.1). Catalysed by ribonucleoside-diphosphate reductase subunit M1: 123401811, 123407082; ribonucleoside-diphosphate reductase subunit M2: 123407608.
Step 2: dADP <=> dATP. ATP + dADP <=> ADP + dATP (R01137, EC 2.7.4.6). Catalysed by nucleoside-diphosphate kinase: 123400132, 123439206, 123447906.
Step 3: New starting compound: GDP <=> dGDP. dGDP + Thioredoxin disulfide + H2O <=> GDP + Thioredoxin (R02019, EC 1.17.4.1). Catalysed by ribonucleoside-diphosphate reductase subunit M1: 123401811, 123407082; ribonucleoside-diphosphate reductase subunit M2: 123407608.
Step 4: dGDP <=> dGTP. ATP + dGDP <=> ADP + dGTP (R01857, EC 2.7.4.6). Catalysed by nucleoside-diphosphate kinase: 123400132, 123439206, 123447906.
Step 5: New starting compound: CDP <=> dCDP. dCDP + Thioredoxin disulfide + H2O <=> Thioredoxin + CDP (R02024, EC 1.17.4.1). Catalysed by ribonucleoside-diphosphate reductase subunit M1: 123401811, 123407082; ribonucleoside-diphosphate reductase subunit M2: 123407608.
Step 6: dCDP <=> dCTP. ATP + dCDP <=> ADP + dCTP (R02326, EC 2.7.4.6). Catalysed by nucleoside-diphosphate kinase: 123400132, 123439206, 123447906.
Step 7: New starting compound: UDP <=> dUDP. dUDP + Thioredoxin disulfide + H2O <=> Thioredoxin + UDP (R02018, EC 1.17.4.1). Catalysed by ribonucleoside-diphosphate reductase subunit M1: 123401811, 123407082; ribonucleoside-diphosphate reductase subunit M2: 123407608.
Step 8: dUDP <=> dUTP. ATP + dUDP <=> ADP + dUTP (R02331, EC 2.7.4.6). Catalysed by nucleoside-diphosphate kinase: 123400132, 123439206, 123447906.

## Methionine salvage pathway (module M00034, complete in this genome)
Step 1: L-Methionine <=> S-Adenosyl-L-methionine. Reaction R00177. No gene is listed for this step.
Step 2: S-Adenosyl-L-methionine <=> S-Adenosylmethioninamine. S-Adenosyl-L-methionine + H+ <=> S-Adenosylmethioninamine + CO2 (R00178, EC 4.1.1.50). Catalysed by S-adenosylmethionine decarboxylase: 123427133.
Step 3: S-Adenosylmethioninamine <=> 5'-Methylthioadenosine. Reaction R01920. No gene is listed for this step.
Step 4: 5'-Methylthioadenosine <=> 5-Methylthio-D-ribose. 5'-Methylthioadenosine + H2O <=> Adenine + 5-Methylthio-D-ribose (R01401, EC 3.2.2.16). Catalysed by 5'-methylthioadenosine nucleosidase: 123407818.
Step 5: 5-Methylthio-D-ribose <=> S-Methyl-5-thio-D-ribose 1-phosphate. ATP + 5-Methylthio-D-ribose <=> ADP + S-Methyl-5-thio-D-ribose 1-phosphate (R04143, EC 2.7.1.100). Catalysed by 5-methylthioribose kinase: 123428437.
Step 6: S-Methyl-5-thio-D-ribose 1-phosphate <=> S-Methyl-5-thio-D-ribulose 1-phosphate (R04420, EC 5.3.1.23). Catalysed by methylthioribose-1-phosphate isomerase: 123447876.
Step 7: S-Methyl-5-thio-D-ribulose 1-phosphate <=> 2,3-Diketo-5-methylthiopentyl-1-phosphate. S-Methyl-5-thio-D-ribulose 1-phosphate <=> 2,3-Diketo-5-methylthiopentyl-1-phosphate + H2O (R07392, EC 4.2.1.109). Catalysed by methylthioribulose 1-phosphate dehydratase / enolase-phosphatase E1: 123452241.
Step 8: 2,3-Diketo-5-methylthiopentyl-1-phosphate <=> 2-Hydroxy-3-keto-5-methylthiopentenyl-1-phosphate. Reaction R07393. No gene is listed for this step.
Step 9: 2-Hydroxy-3-keto-5-methylthiopentenyl-1-phosphate <=> 1,2-Dihydroxy-5-(methylthio)pent-1-en-3-one. Reaction R07394. No gene is listed for this step.
  Alternative to steps 8-9: 2,3-Diketo-5-methylthiopentyl-1-phosphate <=> 1,2-Dihydroxy-5-(methylthio)pent-1-en-3-one. 2,3-Diketo-5-methylthiopentyl-1-phosphate + H2O <=> 1,2-Dihydroxy-5-(methylthio)pent-1-en-3-one + Orthophosphate (R07395, EC 3.1.3.77). Catalysed by methylthioribulose 1-phosphate dehydratase / enolase-phosphatase E1: 123452241.
Step 10: 1,2-Dihydroxy-5-(methylthio)pent-1-en-3-one <=> 4-Methylthio-2-oxobutanoic acid. 1,2-Dihydroxy-5-(methylthio)pent-1-en-3-one + Oxygen <=> 4-Methylthio-2-oxobutanoic acid + Formate (R07364, EC 1.13.11.54). Catalysed by 1,2-dihydroxy-3-keto-5-methylthiopentene dioxygenase: 123449326.
Step 11: 4-Methylthio-2-oxobutanoic acid => L-Methionine. 4-Methylthio-2-oxobutanoic acid + L-Glutamate <=> L-Methionine + 2-Oxoglutarate (R07396, EC 2.6.1.5). Catalysed by tyrosine aminotransferase: 123404479, 123406324, 123412409, 123448372. Alternatively: L-Glutamine + 4-Methylthio-2-oxobutanoic acid <=> 2-Oxoglutaramate + L-Methionine (R12507, EC 2.6.1.117). Catalysed by L-glutamine---4-(methylsulfanyl)-2-oxobutanoate aminotransferase: 123398583.

## Leucine degradation, leucine => acetoacetate + acetyl-CoA (module M00036, complete in this genome)
Step 1: L-Leucine <=> 4-Methyl-2-oxopentanoate. L-Leucine + 2-Oxoglutarate <=> 4-Methyl-2-oxopentanoate + L-Glutamate (R01090, EC 2.6.1.42). Catalysed by branched-chain amino acid aminotransferase: 123449947.
Step 2: 4-Methyl-2-oxopentanoate + Enzyme N6-(lipoyl)lysine => [Dihydrolipoyllysine-residue (2-methylpropanoyl)transferase] S-(3-methylbutanoyl)dihydrolipoyllysine. 4-Methyl-2-oxopentanoate + Thiamin diphosphate <=> 3-Methyl-1-hydroxybutyl-ThPP + CO2 (R07601, EC 1.2.4.4). Catalysed by 2-oxoisovalerate dehydrogenase E1 component subunit alpha: 123395411; 2-oxoisovalerate dehydrogenase E1 component subunit beta: 123397335, 123404000, 123405027. Then: 3-Methyl-1-hydroxybutyl-ThPP + Enzyme N6-(lipoyl)lysine <=> [Dihydrolipoyllysine-residue (2-methylpropanoyl)transferase] S-(3-methylbutanoyl)dihydrolipoyllysine + Thiamin diphosphate (R07602, EC 1.2.4.4). Catalysed by 2-oxoisovalerate dehydrogenase E1 component subunit alpha: 123395411; 2-oxoisovalerate dehydrogenase E1 component subunit beta: 123397335, 123404000, 123405027.
Step 3: [Dihydrolipoyllysine-residue (2-methylpropanoyl)transferase] S-(3-methylbutanoyl)dihydrolipoyllysine <=> 3-Methylbutanoyl-CoA + Enzyme N6-(dihydrolipoyl)lysine. 3-Methylbutanoyl-CoA + Enzyme N6-(dihydrolipoyl)lysine <=> CoA + [Dihydrolipoyllysine-residue (2-methylpropanoyl)transferase] S-(3-methylbutanoyl)dihydrolipoyllysine (R04097, EC 2.3.1.168). Catalysed by 2-oxoisovalerate dehydrogenase E2 component (dihydrolipoyl transacylase): 123424557.
Step 4: Enzyme N6-(dihydrolipoyl)lysine <=> Enzyme N6-(lipoyl)lysine. Enzyme N6-(dihydrolipoyl)lysine + NAD+ <=> Enzyme N6-(lipoyl)lysine + NADH + H+ (R07618, EC 1.8.1.4). Catalysed by dihydrolipoyl dehydrogenase: 123409249, 123426077, 123426241.
Step 5: From the product of step 3: 3-Methylbutanoyl-CoA <=> 3-Methylcrotonyl-CoA. 3-Methylbutanoyl-CoA + FAD <=> 3-Methylcrotonyl-CoA + FADH2 (R04095, EC 1.3.8.7). Catalysed by acyl-CoA dehydrogenase: 123424737.
Step 6: 3-Methylcrotonyl-CoA <=> 3-Methylglutaconyl-CoA. ATP + 3-Methylcrotonyl-CoA + HCO3- <=> ADP + Orthophosphate + 3-Methylglutaconyl-CoA (R04138, EC 6.4.1.4). Catalysed by 3-methylcrotonyl-CoA carboxylase alpha subunit: 123395941; 3-methylcrotonyl-CoA carboxylase beta subunit: 123408126.
Step 7: 3-Methylglutaconyl-CoA <=> (S)-3-Hydroxy-3-methylglutaryl-CoA. (S)-3-Hydroxy-3-methylglutaryl-CoA <=> 3-Methylglutaconyl-CoA + H2O (R02085, EC 4.2.1.18). Catalysed by methylglutaconyl-CoA hydratase: 123401641.
Step 8: (S)-3-Hydroxy-3-methylglutaryl-CoA <=> Acetoacetate. Reaction R01360. No gene is listed for this step.

## Gibberellin A12 biosynthesis, plants, GAPP => GA12 (module M00927, complete in this genome)
Step 1: Geranylgeranyl diphosphate <=> ent-Copalyl diphosphate (R02068, EC 5.5.1.13). Catalysed by ent-copalyl diphosphate synthase: 123410762.
Step 2: ent-Copalyl diphosphate <=> ent-Kaurene. ent-Copalyl diphosphate <=> ent-Kaurene + Diphosphate (R05092, EC 4.2.3.19). Catalysed by ent-kaurene synthase: 123397496, 123427634, 123427638, 123428725.
Step 3: ent-Kaurene <=> Kaur-16-en-18-ol. ent-Kaurene + [Reduced NADPH---hemoprotein reductase] + Oxygen <=> Kaur-16-en-18-ol + [Oxidized NADPH---hemoprotein reductase] + H2O (R06291, EC 1.14.14.86). Catalysed by ent-kaurene oxidase: 123410669, 123430744.
Step 4: Kaur-16-en-18-ol <=> Kaur-16-en-18-al. Kaur-16-en-18-ol + [Reduced NADPH---hemoprotein reductase] + Oxygen <=> Kaur-16-en-18-al + [Oxidized NADPH---hemoprotein reductase] + 2 H2O (R06292, EC 1.14.14.86). Catalysed by ent-kaurene oxidase: 123410669, 123430744.
Step 5: Kaur-16-en-18-al <=> Kaur-16-en-18-oic acid. Kaur-16-en-18-al + [Reduced NADPH---hemoprotein reductase] + Oxygen <=> Kaur-16-en-18-oic acid + [Oxidized NADPH---hemoprotein reductase] + H2O (R06293, EC 1.14.14.86). Catalysed by ent-kaurene oxidase: 123410669, 123430744.
Step 6: Kaur-16-en-18-oic acid <=> ent-7alpha-Hydroxykaur-16-en-19-oic acid. Kaur-16-en-18-oic acid + [Reduced NADPH---hemoprotein reductase] + Oxygen <=> ent-7alpha-Hydroxykaur-16-en-19-oic acid + [Oxidized NADPH---hemoprotein reductase] + H2O (R06294, EC 1.14.14.107). Catalysed by ent-kaurenoic acid monooxygenase: 123407864.
Step 7: ent-7alpha-Hydroxykaur-16-en-19-oic acid <=> Gibberellin A12 aldehyde. ent-7alpha-Hydroxykaur-16-en-19-oic acid + [Reduced NADPH---hemoprotein reductase] + Oxygen <=> Gibberellin A12 aldehyde + [Oxidized NADPH---hemoprotein reductase] + 2 H2O (R06295, EC 1.14.14.107). Catalysed by ent-kaurenoic acid monooxygenase: 123407864.
Step 8: Gibberellin A12 aldehyde <=> Gibberellin A12. Gibberellin A12 aldehyde + [Reduced NADPH---hemoprotein reductase] + Oxygen <=> Gibberellin A12 + [Oxidized NADPH---hemoprotein reductase] + H2O (R06297, EC 1.14.14.107). Catalysed by ent-kaurenoic acid monooxygenase: 123407864.

## Phylloquinone biosynthesis, chorismate (+ phytyl-PP) => phylloquinol (module M00932, complete in this genome)
Step 1: Chorismate <=> Isochorismate (R01717, EC 5.4.4.2). Catalysed by menaquinone-specific isochorismate synthase: 123453162; isochorismate synthase / 2-succinyl-5-enolpyruvyl-6-hydroxy-3-cyclohexene-1-carboxylate synthase / 2-succinyl-6-hydroxy-2,4-cyclohexadiene-1-carboxylate synthase / o-succinylbenzoate synthase: 123401275.
Step 2: Isochorismate <=> 2-Succinyl-5-enolpyruvyl-6-hydroxy-3-cyclohexene-1-carboxylate. Isochorismate + 2-Oxoglutarate <=> 2-Succinyl-5-enolpyruvyl-6-hydroxy-3-cyclohexene-1-carboxylate + CO2 (R08165, EC 2.2.1.9). Catalysed by isochorismate synthase / 2-succinyl-5-enolpyruvyl-6-hydroxy-3-cyclohexene-1-carboxylate synthase / 2-succinyl-6-hydroxy-2,4-cyclohexadiene-1-carboxylate synthase / o-succinylbenzoate synthase: 123401275.
Step 3: 2-Succinyl-5-enolpyruvyl-6-hydroxy-3-cyclohexene-1-carboxylate <=> (1R,6R)-6-Hydroxy-2-succinylcyclohexa-2,4-diene-1-carboxylate. 2-Succinyl-5-enolpyruvyl-6-hydroxy-3-cyclohexene-1-carboxylate <=> (1R,6R)-6-Hydroxy-2-succinylcyclohexa-2,4-diene-1-carboxylate + Pyruvate (R08166, EC 4.2.99.20). Catalysed by isochorismate synthase / 2-succinyl-5-enolpyruvyl-6-hydroxy-3-cyclohexene-1-carboxylate synthase / 2-succinyl-6-hydroxy-2,4-cyclohexadiene-1-carboxylate synthase / o-succinylbenzoate synthase: 123401275.
Step 4: (1R,6R)-6-Hydroxy-2-succinylcyclohexa-2,4-diene-1-carboxylate <=> 2-Succinylbenzoate. 2-Succinylbenzoate + H2O <=> (1R,6R)-6-Hydroxy-2-succinylcyclohexa-2,4-diene-1-carboxylate (R04031, EC 4.2.1.113). Catalysed by isochorismate synthase / 2-succinyl-5-enolpyruvyl-6-hydroxy-3-cyclohexene-1-carboxylate synthase / 2-succinyl-6-hydroxy-2,4-cyclohexadiene-1-carboxylate synthase / o-succinylbenzoate synthase: 123401275.
Step 5: 2-Succinylbenzoate <=> 2-Succinylbenzoyl-CoA. ATP + 2-Succinylbenzoate + CoA <=> AMP + Diphosphate + 2-Succinylbenzoyl-CoA (R04030, EC 6.2.1.26). Catalysed by o-succinylbenzoate---CoA ligase: 123411745.
Step 6: 2-Succinylbenzoyl-CoA <=> 1,4-Dihydroxy-2-naphthoyl-CoA. 2-Succinylbenzoyl-CoA <=> 1,4-Dihydroxy-2-naphthoyl-CoA + H2O (R07263, EC 4.1.3.36). Catalysed by naphthoate synthase: 123444026.
Step 7: 1,4-Dihydroxy-2-naphthoyl-CoA <=> 1,4-Dihydroxy-2-naphthoate. 1,4-Dihydroxy-2-naphthoyl-CoA + H2O <=> 1,4-Dihydroxy-2-naphthoate + CoA (R07262, EC 3.1.2.28). Catalysed by 1,4-dihydroxy-2-naphthoyl-CoA hydrolase: 123405699, 123409336, 123423658, 123439358, 123451015.
Step 8: 1,4-Dihydroxy-2-naphthoate <=> 2-Carboxy-1,4-naphthoquinone. Reaction R12254. No gene is listed for this step.
Step 9: 2-Carboxy-1,4-naphthoquinone + Phytyl diphosphate <=> 2-Phytyl-1,4-naphthoquinone. Reaction R12255. No gene is listed for this step.
Step 10: 2-Phytyl-1,4-naphthoquinone <=> Demethylphylloquinol. 2-Phytyl-1,4-naphthoquinone + NADPH + H+ <=> Demethylphylloquinol + NADP+ (R11061, EC 1.6.5.12). Catalysed by demethylphylloquinone reductase: 123407346.
Step 11: Demethylphylloquinol <=> Phylloquinol. Reaction R04994. No gene is listed for this step.

## Riboflavin biosynthesis, plants and bacteria, GTP => riboflavin/FMN/FAD (module M00125, complete in this genome)
Step 1: GTP <=> 2,5-Diamino-6-(5-phospho-D-ribosylamino)pyrimidin-4(3H)-one. GTP + 4 H2O <=> Formate + 2,5-Diamino-6-(5-phospho-D-ribosylamino)pyrimidin-4(3H)-one + 2 Orthophosphate (R00425, EC 3.5.4.25). Catalysed by 3,4-dihydroxy 2-butanone 4-phosphate synthase / GTP cyclohydrolase II: 123408293.
Step 2: 2,5-Diamino-6-(5-phospho-D-ribosylamino)pyrimidin-4(3H)-one <=> 5-Amino-6-(5'-phosphoribosylamino)uracil. Reaction R03459. No gene is listed for this step.
Step 3: 5-Amino-6-(5'-phosphoribosylamino)uracil <=> 5-Amino-6-(5'-phospho-D-ribitylamino)uracil. Reaction R03458. No gene is listed for this step.
Step 4: 5-Amino-6-(5'-phospho-D-ribitylamino)uracil <=> 5-Amino-6-(1-D-ribitylamino)uracil. 5-Amino-6-(5'-phospho-D-ribitylamino)uracil + H2O <=> 5-Amino-6-(1-D-ribitylamino)uracil + Orthophosphate (R07280, EC 3.1.3.104). Catalysed by FMN hydrolase / 5-amino-6-(5-phospho-D-ribitylamino)uracil phosphatase: 123447750.
Step 5: New starting compound: D-Ribulose 5-phosphate <=> L-3,4-Dihydroxybutan-2-one 4-phosphate. D-Ribulose 5-phosphate <=> L-3,4-Dihydroxybutan-2-one 4-phosphate + Formate (R07281, EC 4.1.99.12). Catalysed by 3,4-dihydroxy 2-butanone 4-phosphate synthase / GTP cyclohydrolase II: 123408293.
Step 6: 5-Amino-6-(1-D-ribitylamino)uracil + L-3,4-Dihydroxybutan-2-one 4-phosphate <=> 6,7-Dimethyl-8-(D-ribityl)lumazine. Reaction R04457. No gene is listed for this step.
Step 7: 6,7-Dimethyl-8-(D-ribityl)lumazine <=> Riboflavin. 2 6,7-Dimethyl-8-(D-ribityl)lumazine <=> Riboflavin + 5-Amino-6-(1-D-ribitylamino)uracil (R00066, EC 2.5.1.9). Catalysed by riboflavin synthase: 123397747.
Step 8: Riboflavin <=> FMN. ATP + Riboflavin <=> ADP + FMN (R00549, EC 2.7.1.26). Catalysed by riboflavin kinase / FMN hydrolase: 123430407, 123441920, 123444449.
Step 9: FMN <=> FAD. ATP + FMN <=> Diphosphate + FAD (R00161, EC 2.7.7.2). Catalysed by FAD synthetase: 123397813.

## Ornithine biosynthesis, glutamate => ornithine (module M00028, complete in this genome)
Step 1: L-Glutamate <=> N-Acetyl-L-glutamate. Acetyl-CoA + L-Glutamate <=> CoA + N-Acetyl-L-glutamate (R00259, EC 2.3.1.1). Catalysed by glutamate N-acetyltransferase / amino-acid N-acetyltransferase: 123448990; amino-acid N-acetyltransferase: 123407781, 123425520.
Step 2: N-Acetyl-L-glutamate <=> N-Acetyl-L-glutamate 5-phosphate. ATP + N-Acetyl-L-glutamate <=> ADP + N-Acetyl-L-glutamate 5-phosphate (R02649, EC 2.7.2.8). Catalysed by acetylglutamate kinase: 123402445, 123427570.
Step 3: N-Acetyl-L-glutamate 5-phosphate <=> N-Acetyl-L-glutamate 5-semialdehyde. N-Acetyl-L-glutamate 5-semialdehyde + Orthophosphate + NADP+ <=> N-Acetyl-L-glutamate 5-phosphate + NADPH + H+ (R03443, EC 1.2.1.38). Catalysed by N-acetyl-gamma-glutamyl-phosphate reductase: 123447797.
Step 4: N-Acetyl-L-glutamate 5-semialdehyde <=> N-Acetylornithine. N-Acetylornithine + 2-Oxoglutarate <=> N-Acetyl-L-glutamate 5-semialdehyde + L-Glutamate (R02283, EC 2.6.1.11). Catalysed by acetylornithine aminotransferase: 123415038.
Step 5: N-Acetylornithine <=> L-Ornithine. N-Acetylornithine + H2O <=> Acetate + L-Ornithine (R00669, EC 3.5.1.14, 3.5.1.16). Catalysed by acetylornithine deacetylase: 123401680; aminoacylase: 123408699, 123410758. Alternatively: N-Acetylornithine + L-Glutamate <=> L-Ornithine + N-Acetyl-L-glutamate (R02282, EC 2.3.1.35). Catalysed by glutamate N-acetyltransferase / amino-acid N-acetyltransferase: 123448990.

## Pyrimidine degradation, uracil => beta-alanine, thymine => 3-aminoisobutanoate (module M00046, complete in this genome)
Step 1: Uracil <=> 5,6-Dihydrouracil. 5,6-Dihydrouracil + NADP+ <=> Uracil + NADPH + H+ (R00978, EC 1.3.1.2). Catalysed by dihydropyrimidine dehydrogenase (NADP+): 123401718.
Step 2: 5,6-Dihydrouracil <=> 3-Ureidopropionate. 5,6-Dihydrouracil + H2O <=> 3-Ureidopropionate (R02269, EC 3.5.2.2). Catalysed by dihydropyrimidinase: 123444648.
Step 3: 3-Ureidopropionate <=> beta-Alanine. 3-Ureidopropionate + H2O <=> beta-Alanine + CO2 + Ammonia (R00905, EC 3.5.1.6). Catalysed by beta-ureidopropionase: 123399757.
